Cardiolipin Biosynthesis CL(i-14:0/i-17:0/a-21:0/i-21:0) (PW549937)

Organism: Mus musculus
Category: Metabolic
Propagated by homology from PW477226

Summary
Cardiolipin (CL) is an important component of the inner mitochondrial membrane where it constitutes about 20% of the total lipid composition. It is essential for the optimal function of numerous enzymes that are involved in mitochondrial energy metabolism (Wikipedia). Cardiolipin biosynthesis occurs mainly in the mitochondria, but there also exists an alternative synthesis route for CDP-diacylglycerol that takes place in the endoplasmic reticulum. This second route may supplement this pathway. All membrane-localized enzymes are coloured dark green in the image. First, dihydroxyacetone phosphate (or glycerone phosphate) from glycolysis is used by the cytosolic enzyme glycerol-3-phosphate dehydrogenase [NAD(+)] to synthesize sn-glycerol 3-phosphate. Second, the mitochondrial outer membrane enzyme glycerol-3-phosphate acyltransferase esterifies an acyl-group to the sn-1 position of sn-glycerol 3-phosphate to form 1-acyl-sn-glycerol 3-phosphate (lysophosphatidic acid or LPA). Third, the enzyme 1-acyl-sn-glycerol-3-phosphate acyltransferase converts LPA into phosphatidic acid (PA or 1,2-diacyl-sn-glycerol 3-phosphate) by esterifying an acyl-group to the sn-2 position of the glycerol backbone. PA is then transferred to the inner mitochondrial membrane to continue cardiolipin synthesis. Fourth, magnesium-dependent phosphatidate cytidylyltransferase catalyzes the conversion of PA into CDP-diacylglycerol. Fifth, CDP-diacylglycerol--glycerol-3-phosphate 3-phosphatidyltransferase synthesizes phosphatidylglycerophosphate (PGP). Sixth, phosphatidylglycerophosphatase and protein-tyrosine phosphatase dephosphorylates PGP to form phosphatidylglycerol (PG). Last, cardiolipin synthase catalyzes the synthesis of cardiolipin by transferring a phosphatidyl group from a second CDP-diacylglycerol to PG. It requires a divalent metal cation cofactor.

Proteins
Glycerol-3-phosphate dehydrogenase [NAD(+)], cytoplasmic (Gpd1, P13707); Glycerol-3-phosphate dehydrogenase [NAD(+)], cytoplasmic (Gpd1, Q5DTS5); 1-Acyl-sn-glycerol-3-phosphate acyltransferase epsilon (Agpat5, Q9D1E8); 1-acyl-sn-glycerol-3-phosphate acyltransferase epsilon (Agpat5, Q8CGN6); Phosphatidate cytidylyltransferase 2 (Cds2, Q99L43); Phosphatidate cytidylyltransferase 2 (Cds2, Q6NSU1); CDP-diacylglycerol--glycerol-3-phosphate 3-phosphatidyltransferase, mitochondrial (Pgs1, Q8BHF7); CDP-diacylglycerol--glycerol-3-phosphate 3-phosphatidyltransferase, mitochondrial (Pgs1, Q8R4R7); Phosphatidylglycerophosphatase and protein-tyrosine phosphatase 1 (Ptpmt1, Q66GT5); Phosphatidylglycerophosphatase and protein-tyrosine phosphatase 1 (Ptpmt1, Q9D622); Glycerol-3-phosphate acyltransferase; Cardiolipin synthase

Genes in the diagram
Gpam, Crls1

Metabolites
CDP-DG(a-21:0/i-21:0); CDP-DG(i-14:0/i-17:0); Coenzyme A; Cytidine monophosphate; Cytidine triphosphate; Dihydroxyacetone phosphate; Glycerol 3-phosphate; Hydrogen Ion; Isoheptadecanoyl-CoA; Isotetradecanoyl-CoA; LysoPA(i-14:0/0:0); NAD; NADH; PA(i-14:0/i-17:0); PG(16:0/16:0); PGP(i-14:0/i-17:0); Phosphate; Pyrophosphate; Water

Reactions among these elements
1. Dihydroxyacetone phosphate + NADH => Glycerol 3-phosphate + NAD; catalyst: Glycerol-3-phosphate dehydrogenase [NAD(+)], cytoplasmic (Gpd1)
2. Isotetradecanoyl-CoA + Glycerol 3-phosphate => Coenzyme A + LysoPA(i-14:0/0:0); catalyst: Glycerol-3-phosphate acyltransferase
3. LysoPA(i-14:0/0:0) + Isoheptadecanoyl-CoA => PA(i-14:0/i-17:0) + Coenzyme A; catalyst: 1-Acyl-sn-glycerol-3-phosphate acyltransferase epsilon
4. Cytidine triphosphate + PA(i-14:0/i-17:0) => Pyrophosphate + CDP-DG(i-14:0/i-17:0); catalyst: Phosphatidate cytidylyltransferase 2
5. CDP-DG(i-14:0/i-17:0) + Glycerol 3-phosphate => PGP(i-14:0/i-17:0) + Cytidine monophosphate; catalyst: CDP-diacylglycerol--glycerol-3-phosphate 3-phosphatidyltransferase, mitochondrial